AGORA 1.03 Helicobacter canadensis MIT 98-5491: Glycolysis/gluconeogenesis
Organism: Helicobacter canadensis MIT 98-5491
14 reactions and 15 genes.

1. Acetyl Coenzyme A Synthetase (ACS), EC 6.2.1.1
   acetate + ATP + CoA => Acetyl-CoA + AMP + Diphosphate  (cytosol)
   Genes: 537970.15.peg.1595 or 537970.15.peg.2645

2. alcohol dehydrogenase (ethanol) (ALCD2x), EC 1.1.1.1, 1.1.1.71
   ethanol + NAD+ <=> acetaldehyde + H+ + NADH  (cytosol)
   Genes: 537970.15.peg.742 or 537970.15.peg.728

3. Enolase (ENO), EC 4.2.1.11
   D-Glycerate 2-phosphate <=> H2O + Phosphoenolpyruvate  (cytosol)
   Genes: 537970.15.peg.395

4. Fructose-Bisphosphate Aldolase (FBA), EC 4.1.2.13
   D-Fructose 1,6-bisphosphate <=> Dihydroxyacetone phosphate + Glyceraldehyde 3-phosphate  (cytosol)
   Genes: 537970.15.peg.1209

5. Triose-Phosphate Isomerase (TPI), EC 5.3.1.1
   Dihydroxyacetone phosphate <=> Glyceraldehyde 3-phosphate  (cytosol)
   Genes: 537970.15.peg.482

6. Glyceraldehyde-3-Phosphate Dehydrogenase (GAPD), EC 1.2.1.12, 1.2.1.59
   Glyceraldehyde 3-phosphate + NAD+ + phosphate <=> 3-Phospho-D-glyceroyl phosphate + H+ + NADH  (cytosol)
   Genes: 537970.15.peg.549 or 537970.15.peg.824

7. Phosphoglycerate Kinase (PGK), EC 2.7.2.3
   3-Phospho-D-glycerate + ATP <=> 3-Phospho-D-glyceroyl phosphate + ADP  (cytosol)
   Genes: 537970.15.peg.279

8. Fructose-Bisphosphatase (FBP), EC 3.1.3.11
   D-Fructose 1,6-bisphosphate + H2O => D-Fructose 6-phosphate + phosphate  (cytosol)
   Genes: 537970.15.peg.424

9. beta-D-Glucose 6-phosphate ketol-isomerase (G6PI3), EC 5.3.1.9
   beta-D-glucose 6-phosphate <=> D-Fructose 6-phosphate  (cytosol)
   Genes: 537970.15.peg.823

10. Glucose-6-Phosphate Isomerase (PGI), EC 5.3.1.9
   D-Glucose 6-phosphate <=> D-Fructose 6-phosphate  (cytosol)
   Genes: 537970.15.peg.823

11. Phosphoglycerate Mutase (PGM), EC 5.4.2.1, 5.4.2.11, 5.4.2.12
   D-Glycerate 2-phosphate <=> 3-Phospho-D-glycerate  (cytosol)
   Genes: 537970.15.peg.1389

12. Phosphoglucomutase (PGMT), EC 5.4.2.2, 5.4.2.5, 5.4.2.8
   D-Glucose 1-phosphate <=> D-Glucose 6-phosphate  (cytosol)
   Genes: 537970.15.peg.831

13. alpha-D-Glucose 6-phosphate ketol-isomerase (G6PI), EC 5.1.3.15, 5.3.1.9
   D-Glucose 6-phosphate <=> beta-D-glucose 6-phosphate  (cytosol)
   Genes: 537970.15.peg.823

14. phosphoenolpyruvate synthase (PPS), EC 2.7.9.2
   ATP + H2O + pyruvate => AMP + 2 H+ + Phosphoenolpyruvate + phosphate  (cytosol)
   Genes: 537970.15.peg.1104

Genes: 537970.15.peg.1595, 537970.15.peg.2645, 537970.15.peg.742, 537970.15.peg.728, 537970.15.peg.395, 537970.15.peg.1209, 537970.15.peg.424, 537970.15.peg.823, 537970.15.peg.549, 537970.15.peg.824, 537970.15.peg.279, 537970.15.peg.1389, 537970.15.peg.831, 537970.15.peg.1104, 537970.15.peg.482